One subsystem of AGORA2 Streptococcus agalactiae CCUG 37736, a genome-scale metabolic model of Streptococcus agalactiae CCUG 37736, version 2.01: 5 reactions and 7 genes.

1. Alanyl Aminopeptidase (Cys-Gly), EC 3.4.11.1, 3.4.11.2, 3.4.11.23, 3.4.13.-, 3.4.13.18
   L-cysteinylglycine + H2O => L-cysteine + Glycine  (cytosol)
   Genes: (SAG0059_RS113180 or QOR44_RS04050 [WP_000631567.1]) or SAG0059_RS118745 or SAG0059_RS115935

2. Gamma-Glutamylcysteine Synthetase, EC 6.3.2.2
   ATP + L-cysteine + L-glutamate => ADP + gamma-L-Glutamyl-L-cysteine + H+ + phosphate  (cytosol)
   Genes: SAG0059_RS115080

3. Glutathione Synthetase, EC 6.3.2.3
   ATP + gamma-L-Glutamyl-L-cysteine + Glycine => ADP + Reduced glutathione + H+ + phosphate  (cytosol)
   Genes: SAG0059_RS115080

4. glutathione disulfide reductase, EC 1.8.1.7
   2 Reduced glutathione + NADP+ <=> Oxidized glutathione + H+ + NADPH  (cytosol)
   Genes: SAG0059_RS111095

5. trypanothione:hydroperoxide oxidoreductase
   N1,N8-Bis(glutathionyl)spermidine + Hydroperoxide <=> H2O + ROH + Trypanothione disulfide  (cytosol)
   Genes: ahpC [WP_000060538.1]

Subsystem: Glutathione metabolism